YL44 (AGStecher/OMM12-Resource): L-arginine biosynthesis IV (archaebacteria)
Organism: Akkermansia muciniphila
5 reactions and 5 genes.

reaction | equation | compartment | EC | gene rule | PMID
hydrogen-carbonate:L-glutamine amido-ligase (ADP-forming, carbamate-phosphorylating) | H2O + 2 ATP + L-Glutamine + H2CO3 -> Phosphate + 2 H+ + 2 ADP + L-Glutamate + Carbamoylphosphate | cytosol | 6.3.5.5, 2.7.2.9 | (QQR32744_1 or QQR33397_1) and QQR33396_1 | -
Carbamoyl-phosphate:L-ornithine carbamoyltransferase | Carbamoylphosphate + Ornithine -> Phosphate + H+ + Citrulline | cytosol | 2.1.3.3 | - | -
L-Citrulline:L-aspartate ligase (AMP-forming) | ATP + L-Aspartate + Citrulline -> PPi + 2 H+ + AMP + L-Argininosuccinate | cytosol | 6.3.4.5 | QQR32686_1 | -
2-(Nomega-L-arginino)succinate arginine-lyase (fumarate-forming) | L-Argininosuccinate <-> L-Arginine + Fumarate | cytosol | 4.3.2.1 | QQR32999_1 | -
rxn07456 | NH3 + 2 ATP + H2CO3 -> Phosphate + 2 H+ + 2 ADP + Carbamoylphosphate | cytosol | 6.3.5.5, 2.7.2.9 | (QQR32744_1 or QQR33397_1) and QQR33396_1 | -